# Fatty acid metabolism - Methanobacterium sp. MB1
KEGG pathway meth01212
Organism: Methanobacterium sp. MB1 (Prokaryotes > Archaea > Methanobacteriota > Methanobacterium)
The steps and any description are KEGG's general ones. This genome's genes are matched to them by orthology.
Class: Pathway map

[Reactions]
  3-Oxohexanoyl-CoA <=> Butanoyl-CoA + Acetyl-CoA. Acetyl-CoA + Butanoyl-CoA <=> CoA + 3-Oxohexanoyl-CoA (R01177, EC 2.3.1.9). Catalysed by acetyl-CoA C-acetyltransferase: MBMB1_0743.
  Acetoacetyl-CoA <=> Acetyl-CoA. 2 Acetyl-CoA <=> CoA + Acetoacetyl-CoA (R00238, EC 2.3.1.9). Catalysed by acetyl-CoA C-acetyltransferase: MBMB1_0743.
  Hexadecanoic acid => Palmitoyl-CoA. ATP + Hexadecanoic acid + CoA <=> AMP + Palmitoyl-CoA + Diphosphate (R01280, EC 6.2.1.3). Catalysed by long-chain-fatty-acid---CoA ligase: MBMB1_1798.

[Modules complete in this genome]
  beta-Oxidation, acyl-CoA synthesis (M00086)
